ModelinRefCondition_hgbam_c (bgoli/cbmpy-dev), a genome-scale metabolic model of an organism or community that the file does not name: subsystems with one or two reactions
The model file names no subsystems; reactions are grouped by the subsystem or pathway that their identifiers have in BiGG, VMH, KEGG or MetaCyc, so a group may be only a fragment of its pathway.

Nucleotide Metabolism
- ATP + Ammonium + UTP -> ADP + 2 H+ + Phosphate + CTP in the cytosol. CTP synthase (NH3) (EC 6.3.4.2), no gene assigned.

Peptidoglycan biosynthesis
- Undecaprenyl-diphospho-N-acetylmuramoyl-(N-acetylglucosamine)-L-ala-D-glu-meso-2,6-diaminopimeloyl-D-ala-D-ala -> H+ + Peptidoglycan subunit of Synechocystis sp. PCC8603 + Undecaprenyl diphosphate in the cytosol. Peptidoglycan subunit synthesis Synechocystis sp. PCC6803, no gene assigned.
- Peptidoglycan subunit of Synechocystis sp. PCC8603 [cytosol] -> Peptidoglycan subunit of Synechocystis sp. PCC8603 [periplasm]. Flypase, no gene assigned.

Vitamin B6 metabolism
- O2 + Pyridoxine <-> Hydrogen peroxide + Pyridoxal in the cytosol. pyridoxine oxidase (EC 1.1.3.12, 1.4.3.5), no gene assigned.
- O2 + Pyridoxine 5'-phosphate <-> Hydrogen peroxide + Pyridoxal 5'-phosphate in the cytosol. pyridoxine 5'-phosphate oxidase, no gene assigned.

Butanoate metabolism
- H2O + NADP+ + Succinic semialdehyde <-> 2 H+ + NADPH + Succinate in the cytosol. succinate-semialdehyde dehydrogenase (NADP) reversible, no gene assigned.
- CO2 + H2O <-> H+ + Bicarbonate in the cytosol. HCO3 equilibration reaction (EC 4.2.1.1), no gene assigned.

Glyoxylate Metabolism
- ATP + (R)-Glycerate -> ADP + H+ + 3-Phospho-D-glycerate in the cytosol. glycerate kinase (EC 2.7.1.31), no gene assigned.
- H+ + 2 Glyoxylate -> CO2 + 2-Hydroxy-3-oxopropanoate in the cytosol. glyoxalate carboligase (EC 4.1.1.47), no gene assigned.

Cofactor biosynthesis: Vitamin B12
- H2O + S-Adenosyl-L-methionine + Precorrin 5 -> H+ + Acetate + S-Adenosyl-L-homocysteine + Precorrin 6A in the cytosol. Precorrin 5 <=> Precorrin 6X (EC 2.1.1.152), no gene assigned.
- H+ + Precorrin 8 -> Hydrogenobyrinate in the cytosol. precorrin-8X methylmutase (EC 5.4.99.61), no gene assigned.

Tetrahydrobiopterin
- 2-Amino-4-hydroxy-6-(erythro-1,2,3-trihydroxypropyl)dihydropteridine triphosphate -> Inorganic triphosphate + 6-Pyruvoyl-5,6,7,8-tetrahydropterin in the cytosol. 6-pyruvoyltetrahydropterin synthase (EC 4.2.3.12), no gene assigned.

ROS Detoxification
- 2 Hydrogen peroxide -> O2 + 2 H2O in the cytosol. catalase (EC 1.11.1.21, 1.11.1.6), no gene assigned.

Heme Degradation
- 5 H+ + 3 O2 + 3 NADPH + Protoheme -> 3 H2O + 3 NADP+ + Biliverdin + Fe2+ + Carbon monoxide in the cytosol. Heme oxygenase 1 (EC 1.14.99.3), no gene assigned.
- H+ + NADPH + Biliverdin -> NADP+ + Bilirubin in the cytosol. Nad(p)h biliverdin reductase (EC 1.3.1.24), no gene assigned.

PHB byosynthesis
- H+ + NADPH + Acetoacetyl-CoA -> NADP+ + (R)-3-Hydroxybutyryl-CoA in the cytosol. acetoacetyl CoA reductase (EC 1.1.1.36), no gene assigned.
- (R)-3-Hydroxybutyryl-CoA + Growing PHB granule -> CoA + PHB granule in the cytosol. PHB synthetasa, no gene assigned.

Respiration
- ATP + Diphosphate <-> ADP + Inorganic triphosphate in the cytosol. polyphosphate kinase, no gene assigned.

Carbon fixation
- O2 + D-Ribulose 1,5-bisphosphate -> 2 H+ + 3-Phospho-D-glycerate + 2-Phosphoglycolate in the cytosol. Ribulose-bisphosphate carboxylase (EC 1.13.11, 4.1.1.39), no gene assigned.

TCA cycle
- NAD+ + Dihydrolipoamide <-> H+ + NADH + Lipoamide in the cytosol. Pyruvate dehydrogenase (dihydrolipoamide dehydrogenase) reversible (EC 1.8.1, 1.8.1.4), no gene assigned.

Amino Acid Metabolism
- NAD+ + H2O + L-Glutamate 5-semialdehyde -> 2 H+ + NADH + L-Glutamate in the cytosol. puta3 (EC 1.2.1.88, 1.5.1.12), no gene assigned.

Sulfur Cysteine and methionine metabolism
- 8 H+ + 6 Reduced ferredoxin + Sulfite -> 3 H2O + 6 Oxidized ferredoxin + Hydrogen sulfide in the cytosol. ferredoxin-sulfite reductase (EC 1.8.7.1), no gene assigned.

Nucleotides
- ATP + dIDP <-> ADP + dITP in the cytosol. nucleoside-diphosphate kinase (ATP_dIDP) (EC 2.7.4.6), no gene assigned.
- ATP + H+ + Sulfate -> Diphosphate + Adenosine 5'-phosphosulfate in the cytosol. sulfate adenylyltransferase (EC 2.7.7.4), no gene assigned.

cyanophycin metabolism
- 2 H2O + Cyanophycin (multi-Larginyl-poli [L--aspartic acid]) polimer (n+2) -> L-Aspartate + L-Arginine + Cyanophycin (multi-Larginyl-poli [L--aspartic acid]) polimer (n) in the cytosol. Cyanophycinase, no gene assigned.
- 2 ATP + L-Aspartate + L-Arginine + Cyanophycin (multi-Larginyl-poli [L--aspartic acid]) polimer (n) -> 2 ADP + 2 H+ + 2 Phosphate + Cyanophycin (multi-Larginyl-poli [L--aspartic acid]) polimer (n+2) in the cytosol. Cyanophycin sinthetase, no gene assigned.

Central Metabolism
- FAD [cytosol] + Glycerol 3-phosphate [cytosol] -> Dihydroxyacetone phosphate [cytosol] + FADH2 [extracellular space]. glycerol-3-phosphate dehydrogenase (FAD) (EC 1.1.5.3, 1.1.99.5), no gene assigned.
- CO2 + H2O + D-Ribulose 1,5-bisphosphate -> 2 H+ + 2 3-Phospho-D-glycerate in the cytosol. ribulose-bisphosphate carboxylase (EC 4.1.1.39), no gene assigned.

Steroid biosynthesis
- Squalene -> Diploptene in the cytosol. squalene mutase (cyclizing) (EC 5.4.99.17), no gene assigned.
- H2O + Squalene -> Diplopterol in the cytosol. squalene mutase (cyclizing) (EC 4.2.1.129), no gene assigned.

Purine metabolism
- ATP + IDP <-> ADP + ITP in the cytosol. nucleoside-diphosphate kinase (ATP_IDP) (EC 2.7.4.6), no gene assigned.
- Diphosphate + 5-Amino-1-(5-Phospho-D-ribosyl)imidazole-4-carboxamide <-> 5-Phospho-alpha-D-ribose 1-diphosphate + C04051 in the cytosol. adenine phosphoribosyltransferase (EC 2.4.2.7), no gene assigned.

Sterol Metabolism
- H+ + NADPH + 2 Farnesyl diphosphate -> NADP+ + 2 Diphosphate + Squalene in the cytosol. Squalene synthase (EC 2.5.1.21), no gene assigned.

beta-Alanine metabolism
- NAD+ + H2O + beta-Aminopropion aldehyde -> 2 H+ + NADH + beta-Alanine in the cytosol. beta-Aminopropion aldehyde_NAD+ oxidoreductase, no gene assigned.

Pyridoxine Metabolism
- 0.5 O2 + 2 H2O + Ammonium + Pyridoxal <-> 2 Hydrogen peroxide + Pyridoxamine in the cytosol. pyridoxal oxidase (EC 1.4.3.5), no gene assigned.

NAD Metabolism
- H+ + 5-Phospho-alpha-D-ribose 1-diphosphate + Nicotinamide -> Diphosphate + NMN in the cytosol. NMN synthetase (EC 2.4.2.12), no gene assigned.
- ATP + H2O + L-Glutamine + Deamino-NAD+ -> H+ + NAD+ + Diphosphate + L-Glutamate + AMP in the cytosol. NAD synthase (glutamine-hydrolysing) (EC 6.3.5.1), no gene assigned.

Pyrimidine metabolism
- H+ + Phosphoenolpyruvate + IDP -> Pyruvate + ITP in the cytosol. pyruvate kinase(5) (EC 2.7.1.40), no gene assigned.
- H+ + H2O + CTP -> Ammonium + UTP in the cytosol. dCTP deaminase (EC 3.5.4.13), no gene assigned.

Hydrogen production
- H+ + NADPH <-> NADP+ + H2 in the cytosol. Bidirectional [NiFe] Hydrogenase (EC 1.12.1.3, 1.12.1.5), no gene assigned.

Gluconeogenesis
- H+ + Pyruvate + Lipoamide -> CO2 + S-Acetyldihydrolipoamide in the cytosol. pyruvate dehydrogenase (lipoamide) (EC 1.2.4.1), no gene assigned.
- CoA + S-Acetyldihydrolipoamide <-> Acetyl-CoA + Dihydrolipoamide in the cytosol. pyruvate dehydrogenase (dihydrolipoamide) reversible (EC 2.3.1.12, 2.3.1.168), no gene assigned.

Glycine, serine, alanine, and threonine metabolism
- ATP + L-Aspartate -> ADP + 4-Phospho-L-aspartate in the cytosol. aspartate kinase, irreversible, no gene assigned.
- NAD+ + L-Homoserine <-> H+ + NADH + L-Aspartate 4-semialdehyde in the cytosol. homoserine dehydrogenase (NADH), no gene assigned.

Polyprenyl Metabolism
- Farnesyl diphosphate + 7 Isopentenyl diphosphate -> 7 Diphosphate + all trans Decaprenyl diphosphate in the cytosol. decaprenyl synthase (EC 2.5.1.91), no gene assigned.
- Isopentenyl diphosphate + all trans Decaprenyl diphosphate -> Diphosphate + Undecaprenyl diphosphate in the cytosol. undecaprenyl-diphosphate synthase, no gene assigned.

Phenylalanine metabolism
- O2 + Phenylpyruvate -> CO2 + 2-Hydroxyphenylacetate in the cytosol. Phenylpyruvate_oxygen oxidoreductase (hydroxylating,decarboxylating) (EC 1.13.11.27), no gene assigned.

Transport, Outer Membrane
- Bicarbonate [extracellular space] <-> Bicarbonate [periplasm]. Bicarbonate transport via diffusion (extracellular to periplasm), no gene assigned.

Glycogen and sucrose metabolism
- D-Fructose 6-phosphate + UDPglucose -> H+ + UDP + Sucrose 6-phosphate in the cytosol. sucrose phosphate synthase (EC 2.4.1.14), no gene assigned.
- H2O + Sucrose 6-phosphate -> Phosphate + Sucrose in the cytosol. sucrose-phosphate phosphatase (EC 3.1.3.24), no gene assigned.

Tyrosine metabolism
- H+ + 3,4-Dihydroxymandelaldehyde + NADH <-> 3,4-Dihydroxyphenylethyleneglycol + NAD+ in the cytosol. 3,4-Dihydroxyphenylethyleneglycol_NAD+ oxidoreductase (EC 1.1.1.1), no gene assigned.
- 3-(4-Hydroxyphenyl)pyruvate + O2 -> CO2 + Homogentisate in the cytosol. 4-Hydroxyphenylpyruvate_oxygen oxidoreductase (EC 1.13.11.27), no gene assigned.

Cholesterol metabolism
- Farnesyl diphosphate + Isopentenyl diphosphate -> Diphosphate + Geranylgeranyl diphosphate in the cytosol. farnesyltranstransferase (EC 2.5.1.29), no gene assigned.

Thiamin Biosynthesis
- Oxidized ferredoxin + L-Cysteine + L-Tyrosine + 1-deoxy-D-xylulose -> H+ + CO2 + H2O + Pyruvate + Ammonium + Reduced ferredoxin + 4-Hydroxy-benzyl alcohol + 4-Methyl-5-(2-hydroxyethyl)-thiazole in the cytosol. thiazole synthesis from xylulose, no gene assigned.

Thiamine metabolism
- 2 H+ + 5-amino-1-(5-phospho-D-ribosyl)imidazole -> Phosphate + 4-Amino-5-hydroxymethyl-2-methylpyrimidine + Glycolaldehyde in the cytosol. 4-amino-5-hydroxymethyl-2-methylpyrimidine synthetase, no gene assigned.

CoA Biosynthesis
- ATP + L-Cysteine + D-4'-Phosphopantothenate -> H+ + Diphosphate + AMP + N-((R)-4-Phosphopantothenoyl)-L-cysteine in the cytosol. 4'-Phosphopantothenate:L-cysteine ligase (EC 6.3.2, 6.3.2.5), no gene assigned.

Transport, extracellular
- Carbon monoxide [extracellular space] <-> Carbon monoxide [periplasm]. co transport via diffusion (extracellular to periplasm), no gene assigned.

Urea cycle/amino group metabolism
- H2O + L-Arginine -> Urea + Ornithine in the cytosol. arginase (EC 3.5.3.1), no gene assigned.

Calvin cycle/Pentose phosphate pathway
- ATP + D-Ribulose 5-phosphate -> ADP + H+ + D-Ribulose 1,5-bisphosphate in the cytosol. phosphoribulokinase (EC 2.7.1.19), no gene assigned.

Folate biosynthesis
- Dihydroneopterin -> Glycolaldehyde + 2-Amino-4-hydroxy-6-hydroxymethyl-7,8-dihydropteridine in the cytosol. dihydroneopterin aldolase, no gene assigned.
- 4-Aminobenzoate + 2-Amino-4-hydroxy-6-hydroxymethyl-7,8-dihydropteridine -> H2O + Dihydropteroate in the cytosol. Dihydropteroate synthase, no gene assigned.

Biomass and maintenance functions
- ATP + H2O -> ADP + Phosphate + H+ in the cytosol. Nucleoside-triphosphatase (ATP) (EC 3.6.1.15, 3.6.1.3, 3.6.1.5), no gene assigned.

Galactose metabolism
- H+ + UTP + D-Glucose 1-phosphate <-> Diphosphate + UDPglucose in the cytosol. UTP-glucose-1-phosphate uridylyltransferase, no gene assigned.
- ATP + D-Galactose -> ADP + H+ + alpha-D-Galactose 1-phosphate in the cytosol. galactokinase, no gene assigned.

IMP Biosynthesis
- CO2 + 5-amino-1-(5-phospho-D-ribosyl)imidazole <-> H+ + 5-amino-1-(5-phospho-D-ribosyl)imidazole-4-carboxylate in the cytosol. phosphoribosylaminoimidazole carboxylase (EC 4.1.1.21), no gene assigned.

Transport, ABC system
- ATP [cytosol] + H2O [cytosol] + Urea [periplasm] -> ADP [cytosol] + H+ [cytosol] + Phosphate [cytosol] + Urea [cytosol]. Urea transport via ABC system (periplasm), no gene assigned.

Vitamin B12 metabolism
- H+ + L-Threonine O-3-phosphate -> CO2 + D-1-Aminopropan-2-ol O-phosphate in the cytosol. threonine-phosphate decarboxylase, no gene assigned.

COA SYNTHESIS
- ATP + H+ + Pantetheine 4'-phosphate <-> Diphosphate + Dephospho-CoA in the cytosol. pantetheine-phosphate adenylyltransferase, no gene assigned.

Tryptophan metabolism
- NAD+ + H2O + Indole-3-acetaldehyde -> 2 H+ + NADH + Indole-3-acetate in the cytosol. aldehyde dehydrogenase (indole-3-acetaldehyde, NAD) (EC 1.2.1.3), no gene assigned.

Peptidoglycan Metabolism
- ATP + D-Alanyl-D-alanine + Reduced ferredoxin + UDP-N-acetylmuramoyl-L-alanyl-gamma-D-glutamyl-L-lysine -> ADP + Phosphate + Oxidized ferredoxin + UDP-N-acetylmuramoyl-L-alanyl-gamma-D-glutamyl-L-lysyl-D-alanyl-D-alanine in the cytosol. UDP-N-acetylmuramoyl-L-alanyl-D-glutamyl-L-lysyl-D-alanyl-D-alanine synthetase (gamma-glutamate) (EC 6.3.2.10), no gene assigned.

Glutathione metabolism
- Hydrogen peroxide + 2 Reduced glutathione <-> 2 H2O + Oxidized glutathione in the cytosol. glutathione peridoxase, no gene assigned.
- H2O + Reduced glutathione -> L-Glutamate + Cys-Gly in the cytosol. glutathione hydralase (periplasmic) (EC 3.4.19, 3.4.19.13), no gene assigned.

Glycine and Serine Metabolism
- NAD+ + 3-Phospho-D-glycerate -> H+ + NADH + 3-Phosphohydroxypyruvate in the cytosol. phosphoglycerate dehydrogenase reversible (EC 1.1.1.95), no gene assigned.
- 5,6,7,8-Tetrahydrofolate + L-Serine <-> H2O + Glycine + 5,10-Methylenetetrahydrofolate in the cytosol. glycine hydroxymethyltransferase, reversible (EC 2.1.2.1), no gene assigned.

Cofactor and Prosthetic Group Biosynthesis, Porphyrin and Chlorophyll Metabolism
- ATP + H2O + Co2+ + Hydrogenobyrinate a,c diamide -> ADP + 2 H+ + Phosphate + Cob(II)yrinate a,c diamide in the cytosol. cobaltochelatase (EC 6.6.1.2), no gene assigned.

Heme synthesis
- L-Glutamate 1-semialdehyde -> 5-Amino-4-oxopentanoate in the cytosol. glutamate-1-semialdehyde aminotransferase, no gene assigned.

Inositol phosphate metabolism
- D-Glucose 6-phosphate -> 1D-myo-Inositol 1-phosphate in the cytosol. myo-Inositol-1-phosphate synthase (EC 5.5.1.4), no gene assigned.

Terpenoid Biosynthesis
- 3 H+ + 3 NADPH + Geranylgeranyl diphosphate -> 3 NADP+ + Phytyl diphosphate in the cytosol. geranylgeranyl diphosphate reductase (EC 1.3.1.83), no gene assigned.

Phenylalanine, tyrosine and tryptophan biosynthesis
- chorismate + Ammonium -> H+ + Pyruvate + H2O + Anthranilate in the cytosol. Anthranilate synthase 2 (EC 4.1.3.27), no gene assigned.

Glycerolipid metabolism
- NAD+ + H2O + D-Glyceraldehyde <-> 2 H+ + NADH + (R)-Glycerate in the cytosol. D-Glyceraldehyde dehydrogenase (EC 1.2.1.3), no gene assigned.

Phylloquinone biosynthesis
- S-Adenosyl-L-methionine + Demethylphylloquinone -> H+ + S-Adenosyl-L-homocysteine + Phylloquinone in the cytosol. demethylphylloquinone methyltransferase (EC 2.1.1.163), no gene assigned.

Glycine, serine and threonine metabolism
- L-Serine -> Pyruvate + Ammonium in the cytosol. L-serine ammonia-lyase (EC 4.3.1.15, 4.3.1.17, 4.3.1.19), no gene assigned.

Methionine and cysteine metabolism
- Acetyl-CoA + L-Serine -> CoA + O-Acetyl-L-serine in the cytosol. serine O-acetyltransferase, irreversible, no gene assigned.

Purine synthesis
- ATP + Glycine + 5-Phospho-beta-D-ribosylamine -> ADP + H+ + Phosphate + N1-(5-Phospho-D-ribosyl)glycinamide in the cytosol. phosphoribosylglycinamide synthetase, no gene assigned.
- ATP + L-Aspartate + 5-amino-1-(5-phospho-D-ribosyl)imidazole-4-carboxylate <-> ADP + H+ + Phosphate + (S)-2-[5-Amino-1-(5-phospho-D-ribosyl)imidazole-4-carboxamido]succinate in the cytosol. phosphoribosylaminoimidazolesuccinocarboxamide synthase, no gene assigned.

UREA CYCLE
- 2 H+ + H2O + Urea -> CO2 + 2 Ammonium in the cytosol. urease (EC 3.5.1.5), no gene assigned.

Photorespiration/Glyoxylate Degredation
- H+ + Oxalate -> CO2 + Formate in the cytosol. oxalate decarboxylase (EC 4.1.1.2), no gene assigned.

Transport: Thylakoid Membrane
- O2 [thylakoid lumen] <-> O2 [cytosol]. O2 transport (diffusion), lumen, no gene assigned.
- H2O [thylakoid lumen] <-> H2O [cytosol]. H2O transport via diffusion (tilacoid), no gene assigned.

Aminosugar metabolism
- H2O + UDP-N-acetyl-D-glucosamine <-> H+ + UDP + N-Acetyl-D-mannosamine in the cytosol. UDP-N-acetyl-D-glucosamine 2-epimerase (Hydrolysis) (EC 3.2.1.183, 5.1.3.14, 5.1.3.7), no gene assigned.

Carbohydrate Metabolism
- (S)-2-Acetolactate + H+ <-> CO2 + R-Acetoin in the cytosol. Acetolactate decarboxylase (EC 4.1.1.5), no gene assigned.